A KEGG organism pathway
Organism: Metallosphaera sedula MJ1HA (Prokaryotes > Archaea > Thermoproteota > Metallosphaera)
Genes are placed on KEGG's reference pathway by orthology. The organism may not use every step.

## Reactions
- L-Tyrosine <=> 3-(4-Hydroxyphenyl)pyruvate. L-Tyrosine + 2-Oxoglutarate <=> 3-(4-Hydroxyphenyl)pyruvate + L-Glutamate (R00734, EC 2.6.1.1, 2.6.1.9). Catalysed by aspartate aminotransferase: MJ1HA_1917; histidinol-phosphate aminotransferase: MJ1HA_2210, MJ1HA_2520.
- Prephenate => 3-(4-Hydroxyphenyl)pyruvate. Prephenate + NAD+ <=> 3-(4-Hydroxyphenyl)pyruvate + CO2 + NADH + H+ (R01728, EC 1.3.1.12). Catalysed by chorismate mutase / prephenate dehydrogenase: MJ1HA_2141.

Name of this pathway: Novobiocin biosynthesis - Metallosphaera sedula MJ1HA
KEGG pathway memj00401
Class: Metabolism > Biosynthesis of other secondary metabolites
